fwgem Ectocarpus sp6 SP: L-proline biosynthesis I
Organism: Ectocarpus
4 reactions and 8 genes.

reaction | equation | compartment | EC | gene rule | PMID
GLUTKIN-RXN: ATP:L-glutamate 5-phosphotransferase | L-glutamate + ATP → γ-L-glutamyl 5-phosphate + ADP | cytosol | - | (Ecto_sp6_S_contig37_10761_1) or (Ecto_sp6_S_contig3_9090_1) | -
GLUTSEMIALDEHYDROG-RXN: L-Glutamate-5-semialdehyde:NADP+ 5-oxidoreductase (phosphorylationg) | γ-L-glutamyl 5-phosphate + NADPH + H+ → L-glutamate-5-semialdehyde + phosphate + NADP+ | cytosol | - | Ecto_sp6_S_contig37_10761_1 | -
SPONTPRO-RXN: L-glutamate 5-semialdehyde dehydratase (spontaneous) | H+ + H2O + (S)-1-pyrroline-5-carboxylate ⇌ L-glutamate-5-semialdehyde | cytosol | - | - | -
PYRROLINECARBREDUCT-RXN: L-Proline:NAD+ 5-oxidoreductase | (S)-1-pyrroline-5-carboxylate + NAD(P)H + 2 H+ → L-proline + NAD(P)+ | cytosol | - | (Ecto_sp6_S_contig74_16547_1) or (Ecto_sp6_S_contig70_16199_1) or (Ecto_sp6_S_contig37_10774_1) or (Ecto_sp6_S_contig63_15215_1) or (Ecto_sp6_S_contig37_10774_1 and Ecto_sp6_S_contig70_16199_1 and Ecto_sp6_S_contig37_10776_1) or (Ecto_sp6_S_contig37_10775_1) | -